bin_126 (David-Lee86/min-com-choc): coenzyme A biosynthesis I (prokaryotic)
Organism: an organism or community that the file does not name
4 reactions and 3 genes.

- (R)-4'-phosphopantothenate + L-cysteine + CTP => (R)-4'-phosphopantothenoyl-L-cysteine + diphosphate + CMP + H+ in the cytosol. phosphopantothenate-cysteine ligase, encoded by bin_126_contig2_1347145_1348275_+.
- H+ + (R)-4'-phosphopantothenoyl-L-cysteine => 4'-phosphopantetheine + CO2 in the cytosol. N-[(R)-4'-Phosphopantothenoyl]-L-cysteine carboxy-lyase, encoded by bin_126_contig2_1347145_1348275_+.
- H+ + 4'-phosphopantetheine + ATP => 3'-dephospho-CoA + diphosphate in the cytosol. ATP:pantetheine-4'-phosphate adenylyltransferase, encoded by bin_126_contig8_167380_167919_+.
- 3'-dephospho-CoA + ATP => CoA + ADP + H+ in the cytosol. ATP:dephospho-CoA 3'-phosphotransferase, encoded by bin_126_contig2_956896_957483_+.

Genes: bin_126_contig2_1347145_1348275_+, bin_126_contig2_956896_957483_+, bin_126_contig8_167380_167919_+